indole-3-acetate biosynthesis II in an organism or community that the file does not name
Subsystem of HS (PaulineGHG/aucomana), a genome-scale metabolic model of an organism or community that the file does not name. It holds 3 reactions and 12 genes.

- (indol-3-yl)acetonitrile + 2 H2O => ammonium + (indol-3-yl)acetate in the cytosol. 3-Indoleacetonitrile aminohydrolase, encoded by EcHS_A0677.
- (indol-3-yl)acetamide + H2O => (indol-3-yl)acetate + ammonium in the cytosol. Indole-3-acetamide amidohydrolase, encoded by (EcHS_A4430) or (EcHS_A3215) or (EcHS_A0677) or (EcHS_A0247) or (EcHS_A2963) or (EcHS_A3168) or (EcHS_A1032).
- L-tryptophan + 2-oxoglutarate <=> (indol-3-yl)pyruvate + L-glutamate in the cytosol. aspartate transaminase, encoded by (EcHS_A1036) or (EcHS_A4294) or (EcHS_A2439) or (EcHS_A2516) or (EcHS_A1523).